Nucleotide excision repair - Salmonella enterica subsp. enterica serovar Paratyphi B
KEGG pathway spq03420
Organism: Salmonella enterica subsp. enterica serovar Paratyphi B (Prokaryotes > Bacteria > Enterobacteria > Salmonella)
Derived from the reference map by orthology, which does not show that the pathway is active here.
Class: Genetic Information Processing > Replication and repair

Nucleotide excision repair (NER) is a mechanism to recognize and repair bulky DNA damage caused by compounds, environmental carcinogens, and exposure to UV-light. In humans hereditary defects in the NER pathway are linked to at least three diseases: xeroderma pigmentosum (XP), Cockayne syndrome (CS), and trichothiodystrophy (TTD). The repair of damaged DNA involves at least 30 polypeptides within two different sub-pathways of NER known as transcription-coupled repair (TCR-NER) and global genome repair (GGR-NER). TCR refers to the expedited repair of lesions located in the actively transcribed strand of genes by RNA polymerase II (RNAP II). In GGR-NER the first step of damage recognition involves XPC-hHR23B complex together with XPE complex (in prokaryotes, uvrAB complex). The following steps of GGR-NER and TCR-NER are similar.

Genes:
  SPAB_02303: hypothetical protein [K03723; EC 5.6.2.4]
  SPAB_05239: hypothetical protein [K03701]
  SPAB_02719: hypothetical protein [K03702]
  SPAB_01210: hypothetical protein [K03703]
  SPAB_04903: hypothetical protein [K03657; EC 5.6.2.4]
  SPAB_04960: hypothetical protein [K02335; EC 2.7.7.7]
  SPAB_00529: hypothetical protein [K01972; EC 6.5.1.2]
  SPAB_04639: hypothetical protein [K01972; EC 6.5.1.2]
